Histidine metabolism in Bacteroides vulgatus ERR2221259
Subsystem of AGORA2 Bacteroides vulgatus ERR2221259, a genome-scale metabolic model of Bacteroides vulgatus ERR2221259, version 2.01. It holds 14 reactions and 13 genes.

- ATP + 5-Phospho-alpha-D-ribose 1-diphosphate -> Diphosphate + 1-(5-Phosphoribosyl)-ATP in the cytosol. ATP phosphoribosyltransferase (EC 2.4.2.17), encoded by ERR2221259.contigs.RAST.CDS.1964.
- Water + 1-(5-Phosphoribosyl)-ATP -> proton + Diphosphate + 1-(5-Phosphoribosyl)-AMP in the cytosol. phosphoribosyl-ATP pyrophosphatase (EC 3.6.1.31), encoded by ERR2221259.contigs.RAST.CDS.774 and ERR2221259.contigs.RAST.CDS.774.
- Water + 1-(5-Phosphoribosyl)-AMP -> 1-(5-Phosphoribosyl)-5-[(5-phosphoribosylamino)methylideneamino]imidazole-4-carboxamide in the cytosol. phosphoribosyl-AMP cyclohydrolase (EC 3.5.4.19), encoded by ERR2221259.contigs.RAST.CDS.774 and ERR2221259.contigs.RAST.CDS.774.
- 1-(5-Phosphoribosyl)-5-[(5-phosphoribosylamino)methylideneamino]imidazole-4-carboxamide <-> 5-[(5-phospho-1-deoxyribulos-1-ylamino)methylideneamino]-1-(5-phosphoribosyl)imidazole-4-carboxamide in the cytosol. 1-(5-phosphoribosyl)-5-[(5-phosphoribosylamino)methylideneamino)imidazole-4-carboxamide isomerase (EC 5.3.1.16), encoded by ERR2221259.contigs.RAST.CDS.776.
- L-glutamine + 5-[(5-phospho-1-deoxyribulos-1-ylamino)methylideneamino]-1-(5-phosphoribosyl)imidazole-4-carboxamide -> 5-Amino-1-(5-Phospho-D-ribosyl)imidazole-4-carboxamide + D-erythro-1-(Imidazol-4-yl)glycerol 3-phosphate + L-glutamate + proton in the cytosol. Imidazole-glycerol-3-phosphate synthase (EC 2.4.2.-), encoded by ERR2221259.contigs.RAST.CDS.777 and ERR2221259.contigs.RAST.CDS.775.
- D-erythro-1-(Imidazol-4-yl)glycerol 3-phosphate -> Water + 3-(Imidazol-4-yl)-2-oxopropyl phosphate in the cytosol. imidazoleglycerol-phosphate dehydratase (EC 4.2.1.19), encoded by ERR2221259.contigs.RAST.CDS.1967.
- 2-Oxoglutarate + L-Histidinol phosphate <-> L-glutamate + 3-(Imidazol-4-yl)-2-oxopropyl phosphate in the cytosol. Histidinol-phosphate aminotransferase (EC 2.6.1.9), encoded by ERR2221259.contigs.RAST.CDS.1966 and unknown gene.
- Water + L-Histidinol phosphate -> L-Histidinol + hydrogenphosphate in the cytosol. histidinol-phosphatase (EC 3.1.3.15), encoded by ERR2221259.contigs.RAST.CDS.1967.
- L-Histidinol + Nicotinamide adenine dinucleotide <-> proton + L-Histidinal + Nicotinamide adenine dinucleotide - reduced in the cytosol. L-histidinol:NAD+ oxidoreductase, encoded by ERR2221259.contigs.RAST.CDS.1965.
- Water + L-Histidinal + Nicotinamide adenine dinucleotide -> 2 proton + L-histidine + Nicotinamide adenine dinucleotide - reduced in the cytosol. L-histidinal:NAD+ oxidoreductase, encoded by ERR2221259.contigs.RAST.CDS.1965.
- L-histidine -> Ammonium + Urocanate in the cytosol. Histidase (EC 4.3.1.3), encoded by ERR2221259.contigs.RAST.CDS.4087.
- Water + Urocanate -> 4-Imidazolone-5-propanoate in the cytosol. Urocanase (EC 4.2.1.49), encoded by ERR2221259.contigs.RAST.CDS.4092.
- 4-Imidazolone-5-propanoate + Water -> N-Formimidoyl-L-glutamate + proton in the cytosol. Imidazolonepropionase (EC 3.5.2.7), encoded by ERR2221259.contigs.RAST.CDS.4089.
- Water + Indole-3-acetamide -> indole-3-acetate + Ammonium in the cytosol. iad[c] amidohydrolase (EC 3.5.1.4), encoded by ERR2221259.contigs.RAST.CDS.2781 or ERR2221259.contigs.RAST.CDS.4377.